One subsystem of 2702.335 (emmamglass/bacterialvaginosis_interactions), a genome-scale metabolic model of Gardnerella vaginalis: 7 reactions and 5 genes.
The model file names no subsystems; reactions are grouped by the subsystem or pathway that their identifiers have in BiGG, VMH, KEGG or MetaCyc, so a group may be only a fragment of its pathway.
Identifiers like gva:HMPREF0424_1158 are KEGG genes, often of other species, which seem to stand in for this genome's matching genes.

reaction | equation | compartment | EC | gene rule | PMID
Hydroxyethylthiazole Kinase | 4-Methyl-5--2-hydroxyethyl-thiazole + ATP <-> 4-Methyl-5--2-phosphoethyl-thiazole + ADP + H+ | cytosol | 2.7.1.50 | gva:HMPREF0424_1158 | -
Hydroxymethylpyrimidine Kinase (Phosphorylating) | Toxopyrimidine + ATP <-> ADP + H+ + 4-Amino-5-phosphomethyl-2-methylpyrimidine | cytosol | 2.7.1.49 | gva:HMPREF0424_1159 | -
Hydroxymethylpyrimidine Phosphokinase | 4-Amino-5-phosphomethyl-2-methylpyrimidine + ATP <-> 4-Amino-2-methyl-5-diphosphomethylpyrimidine + ADP | cytosol | 2.7.4.7 | gva:HMPREF0424_1159 | -
glycine oxidase | Glycine -> Iminoglycine + 2 H+ | cytosol | 1.4.3.19 | gva:HMPREF0424_1286 | -
Thiamine Pyrophosphokinase | Thiamin + ATP <-> TPP + AMP + H+ | cytosol | 2.7.6.2 | gva:HMPREF0424_0473 | -
Thiamin Diphosphate Phosphohydrolase | H2O + TPP <-> Phosphate + H+ + Thiamine phosphate | cytosol | 3.6.1.15 | psuu:Psuf_007680 | -
Rxnqt-4191.D | Thiamine phosphate + H2O -> Phosphate + H+ + Thiamin | cytosol | 3.1.3.-, 3.1.3.100, 3.1.3.2 | psuu:Psuf_007680 | -

Subsystem: Thiamine metabolism